KBase model GCF_000829035.1: Fructose and mannose metabolism
Organism: Lacticaseibacillus paracasei subsp. paracasei
3 reactions and 6 genes.
The model file names no subsystems; reactions are grouped by the subsystem or pathway that their identifiers have in BiGG, VMH, KEGG or MetaCyc, so a group may be only a fragment of its pathway.

1. ATP:D-fructose-1-phosphate 6-phosphotransferase (rxn01492_c0), EC 2.7.1.56
   ATP + D-fructose-1-phosphate ⇌ ADP + H+ + D-fructose-1,6-bisphosphate  (cytosol)
   Genes: LBPC_RS06655 and LBPC_RS13445 and LBPC_RS03055
   KEGG R02071

2. D-Fructose 1-phosphate D-glyceraldehyde-3-phosphate-lyase (rxn01870_c0), EC 4.1.2.13
   D-fructose-1-phosphate ⇌ Glycerone-phosphate + D-Glyceraldehyde  (cytosol)
   Genes: LBPC_RS01695 and LBPC_RS02045
   KEGG R02568

3. D-Mannose 6-phosphate 1,6-phosphomutase (rxn01329_c0), EC 5.4.2.8
   D-mannose-6-phosphate ⇌ D-Mannose1-phosphate  (cytosol)
   Genes: LBPC_RS04750
   KEGG R01818